Lactobacillus sp. HMSC073B09 (Tjmoutinho/Lactobacillus): Riboflavin metabolism
Organism: Lactobacillus sp. HMSC073B09
3 reactions and 2 genes.
The model file names no subsystems; reactions are grouped by the subsystem or pathway that their identifiers have in BiGG, VMH, KEGG or MetaCyc, so a group may be only a fragment of its pathway.

1. ATP:riboflavin 5'-phosphotransferase, EC 2.7.1.26
   ATP + Riboflavin ⇌ ADP + FMN + H+  (cytosol)
   Genes: 1739438_._3_._peg_._2158 and 1739438_._3_._peg_._2158

2. ATP:FMN adenylyltransferase, EC 2.7.7.2
   ATP + FMN → PPi + FAD  (cytosol)
   Genes: 1739438_._3_._peg_._2158 and 1739438_._3_._peg_._2158

3. 2,5-Diamino-6-hydroxy-4-(5-phosphoribosylamino)-pyrimidine 2-aminohydrolase, EC 3.5.4.26
   H2O + H+ + 2,5-Diamino-6-(5'-phosphoribosylamino)-4-pyrimidineone → NH3 + 5-Amino-6--5-phosphoribosylaminouracil  (cytosol)
   Genes: 1739438_._3_._peg_._550